Bacteroides (TobyL98/RP2_gutFBA): Nucleotide sugar metabolism
Organism: Phocaeicola vulgatus ATCC 8482
3 reactions and 10 genes.

1. glucose-1-phosphate thymidylyltransferase (G1PTT), EC 2.7.7.24
   H+ + dTTP + D-Glucose 1-phosphate => Diphosphate + dTDP-glucose(2-)  (cytosol)
   Genes: 435590.12.peg.4214 or 435590.12.peg.2561

2. dTDPglucose 4,6-dehydratase (TDPGDH), EC 4.2.1.46
   dTDP-glucose(2-) => H2O + dTDP-4-dehydro-6-deoxy-alpha-D-glucose(2-)  (cytosol)
   Genes: 435590.12.peg.315 or 435590.12.peg.2564 or 435590.12.peg.4254 or 435590.12.peg.3148 or 435590.12.peg.4297

3. dTDP-4-dehydrorhamnose 3,5-epimerase (TDPDRE), EC 5.1.3.13
   dTDP-4-dehydro-6-deoxy-alpha-D-glucose(2-) => dTDP-4-dehydro-6-deoxy-L-mannose(2-)  (cytosol)
   Genes: 435590.12.peg.4215 or 435590.12.peg.2562 or 435590.12.peg.4296

Genes: 435590.12.peg.4214, 435590.12.peg.2561, 435590.12.peg.4215, 435590.12.peg.2562, 435590.12.peg.4296, 435590.12.peg.315, 435590.12.peg.2564, 435590.12.peg.4254, 435590.12.peg.3148, 435590.12.peg.4297